One subsystem of 1529.18 (emmamglass/ProbioticsAndWomensHealth), a genome-scale metabolic model of Clostridium cadaveris: 8 reactions and 11 genes.
The model file names no subsystems; reactions are grouped by the subsystem or pathway that their identifiers have in BiGG, VMH, KEGG or MetaCyc, so a group may be only a fragment of its pathway.
Identifiers like cbut:ATN24_06225 are KEGG genes, often of other species, which seem to stand in for this genome's matching genes.

reaction | equation | compartment | EC | gene rule | PMID
6-Methylthiopurine 5'-Monophosphate Ribonucleotide:Diphosphate Phospho-D-Ribosyltransferase | 6-Methylmercaptopurine + PRPP ⇌ 6-Methylthioinosine-5'-monophosphate + PPi + H+ | cytosol | 2.4.2.8 | cbut:ATN24_06225 or cck:Ccar_20080 | -
6-Thioinosine 5'-Monophosphate:Diphosphate Phospho-D-Ribosyltransferase | Mercaptopurine + PRPP ⇌ 6-Thioinosine 5'-monophosphate + PPi + H+ | cytosol | 2.4.2.8 | cbut:ATN24_06225 or cck:Ccar_20080 | -
6-thioinosine 5'-monophosphate:NAD+ oxidoreductase | H2O + NAD + 6-Thioinosine 5'-monophosphate ⇌ 6-Thioxanthine 5'-monophosphate + NADH + H+ | cytosol | 1.1.1.205 | cbl:CLK_2712 or nir:NSED_00660 | -
6-Thioxanthine 5'-Monophosphate:L-Glutamine Amido-Ligase (Amp-Forming) | 6-Thioxanthine 5'-monophosphate + H2O + ATP + L-Glutamine ⇌ 6-Thioguanosine monophosphate + PPi + AMP + L-Glutamate + 3 H+ | cytosol | 6.3.5.2 | lsz:JCM16776_0247 or cbv:U729_1490 | -
6-Thioguanosine Monophosphate:Diphosphate Phospho-D-Ribosyltransferase | Thioguanine + PRPP ⇌ 6-Thioguanosine monophosphate + PPi + H+ | cytosol | 2.4.2.8 | cbut:ATN24_06225 or cck:Ccar_20080 | -
ATP:5-fluorodeoxyuridine 5'-phosphotransferase | Floxuridine + ATP ⇌ 5-Fluorodeoxyuridine monophosphate + ADP + H+ | cytosol | 2.7.1.21 | cpe:CPE2204 | -
ATP:5-fluorouridine 5'-phosphotransferase | 5-Fluorouridine + ATP ⇌ 5-Fluorouridine monophosphate + ADP + H+ | cytosol | 2.7.1.48 | cah:CAETHG_2385 or cbi:CLJ_B2784 | -
5'-deoxy-5-fluorocytidine aminohydrolase | 5'-Deoxy-5-fluorocytidine + H2O + H+ ⇌ Doxifluridine + NH3 | cytosol | 3.5.4.5 | cchv:BTM20_05425 or fpr:FP2_09840 | -

Subsystem: Drug metabolism - other enzymes